L-leucine biosynthesis in an organism or community that the file does not name
Subsystem of filtered-Reactions.tbl (DriesClose/Validation-PaRMMoSaHN), a genome-scale metabolic model of an organism or community that the file does not name. It holds 10 reactions and 6 genes.

- NAD + D-erythro-3-Methylmalate -> CO2 + NADH + 2-Oxobutyrate in the cytosol. (2R,3S)-3-methylmalate:NAD+ oxidoreductase (EC 1.1.1.85), encoded by EABAIN_06450.
- 2-Oxoglutarate + L-Leucine <-> L-Glutamate + 4MOP in the cytosol. L-Leucine:2-oxoglutarate aminotransferase (EC 2.6.1.42), encoded by EABAIN_06920.
- 2-Oxoglutarate + L-Valine <-> L-Glutamate + 3-Methyl-2-oxobutanoate in the cytosol. L-Valine:2-oxoglutarate aminotransferase (EC 2.6.1.42), encoded by EABAIN_06920.
- 2-Oxoglutarate + L-Isoleucine <-> L-Glutamate + 3MOP in the cytosol. L-Isoleucine:2-oxoglutarate aminotransferase (EC 2.6.1.42), encoded by EABAIN_06920.
- H2O + Acetyl-CoA + 3-Methyl-2-oxobutanoate -> H+ + CoA + 2-Isopropylmalate in the cytosol. acetyl-CoA:3-methyl-2-oxobutanoate C-acetyltransferase (thioester-hydrolysing, carboxymethyl-forming) (EC 2.3.3.13, 4.1.3.12), encoded by EABAIN_06445.
- 2-Isopropylmalate <-> H2O + 2-Isopropylmaleate in the cytosol. 2-Isopropylmalate hydro-lyase (EC 4.2.1.33), encoded by EABAIN_06455 and (EABAIN_06460 or EABAIN_06465).
- 3-Isopropylmalate <-> H2O + 2-Isopropylmaleate in the cytosol. 3-Isopropylmalate hydro-lyase (EC 4.2.1.33), encoded by EABAIN_06455 and (EABAIN_06460 or EABAIN_06465).
- 2-Isopropylmalate <-> 3-Isopropylmalate in the cytosol. 3-isopropylmalate dehydratase (EC 4.2.1.33), encoded by EABAIN_06455 and (EABAIN_06460 or EABAIN_06465).
- NAD + 3-Isopropylmalate <-> H+ + NADH + 2-isopropyl-3-oxosuccinate in the cytosol. 3-Isopropylmalate:NAD+ oxidoreductase (EC 1.1.1.85), encoded by EABAIN_06450.
- NAD + 3-Isopropylmalate -> CO2 + NADH + 4MOP in the cytosol. 3-isopropylmalate dehydrogenase (EC 1.1.1.85), encoded by EABAIN_06450.